# Riboflavin metabolism - Zymomonas mobilis subsp. mobilis NRRL B-12526
KEGG pathway zmr00740
Organism: Zymomonas mobilis subsp. mobilis NRRL B-12526 (Prokaryotes > Bacteria > Alphaproteobacteria > Zymomonas)
Projected from a reference pathway through KEGG orthologs, so not all of it need apply to this organism.
Class: Metabolism > Metabolism of cofactors and vitamins

Riboflavin biosynthesis, plants and bacteria, GTP => riboflavin/FMN/FAD (module M00125, partly present):
Step 1: GTP => 2,5-Diamino-6-(5-phospho-D-ribosylamino)pyrimidin-4(3H)-one. GTP + 4 H2O <=> Formate + 2,5-Diamino-6-(5-phospho-D-ribosylamino)pyrimidin-4(3H)-one + 2 Orthophosphate (R00425, EC 3.5.4.25). Catalysed by GTP cyclohydrolase II: ribA (A254_01462); 3,4-dihydroxy 2-butanone 4-phosphate synthase / GTP cyclohydrolase II: ribBA (A254_00799).
Step 2: 2,5-Diamino-6-(5-phospho-D-ribosylamino)pyrimidin-4(3H)-one => 5-Amino-6-(5'-phosphoribosylamino)uracil. 2,5-Diamino-6-(5-phospho-D-ribosylamino)pyrimidin-4(3H)-one + H2O <=> 5-Amino-6-(5'-phosphoribosylamino)uracil + Ammonia (R03459, EC 3.5.4.26). Catalysed by diaminohydroxyphosphoribosylaminopyrimidine deaminase / 5-amino-6-(5-phosphoribosylamino)uracil reductase: ribD (A254_00797).
Step 3: 5-Amino-6-(5'-phosphoribosylamino)uracil => 5-Amino-6-(5'-phospho-D-ribitylamino)uracil. 5-Amino-6-(5'-phospho-D-ribitylamino)uracil + NADP+ <=> 5-Amino-6-(5'-phosphoribosylamino)uracil + NADPH + H+ (R03458, EC 1.1.1.193). Catalysed by diaminohydroxyphosphoribosylaminopyrimidine deaminase / 5-amino-6-(5-phosphoribosylamino)uracil reductase: ribD.
Step 4: 5-Amino-6-(5'-phospho-D-ribitylamino)uracil => 5-Amino-6-(1-D-ribitylamino)uracil. Reaction R07280. No gene is listed for this step.
Step 5: New starting compound: D-Ribulose 5-phosphate => L-3,4-Dihydroxybutan-2-one 4-phosphate. D-Ribulose 5-phosphate <=> L-3,4-Dihydroxybutan-2-one 4-phosphate + Formate (R07281, EC 4.1.99.12). Catalysed by 3,4-dihydroxy 2-butanone 4-phosphate synthase / GTP cyclohydrolase II: ribBA.
Step 6: 5-Amino-6-(1-D-ribitylamino)uracil + L-3,4-Dihydroxybutan-2-one 4-phosphate => 6,7-Dimethyl-8-(D-ribityl)lumazine. 5-Amino-6-(1-D-ribitylamino)uracil + L-3,4-Dihydroxybutan-2-one 4-phosphate <=> 6,7-Dimethyl-8-(D-ribityl)lumazine + 2 H2O + Orthophosphate (R04457, EC 2.5.1.78). Catalysed by 6,7-dimethyl-8-ribityllumazine synthase: ribH1 (A254_00800).
Step 7: 6,7-Dimethyl-8-(D-ribityl)lumazine => Riboflavin. 2 6,7-Dimethyl-8-(D-ribityl)lumazine <=> Riboflavin + 5-Amino-6-(1-D-ribitylamino)uracil (R00066, EC 2.5.1.9). Catalysed by riboflavin synthase: ribE (A254_00798).
Step 8: Riboflavin => FMN. ATP + Riboflavin <=> ADP + FMN (R00549, EC 2.7.1.26). Catalysed by riboflavin kinase / FMN adenylyltransferase: ribF (A254_00933).
Step 9: FMN => FAD. ATP + FMN <=> Diphosphate + FAD (R00161, EC 2.7.7.2). Catalysed by riboflavin kinase / FMN adenylyltransferase: ribF.

Further reactions:
* FMN => Riboflavin. FMN + H2O <=> Riboflavin + Orthophosphate (R00548, EC 3.1.3.2). Catalysed by 4-phytase / acid phosphatase: appA (A254_01155); acid phosphatase (class A): phoC (A254_01099).
* Dimethylallyl diphosphate => Dimethylallyl phosphate. Dimethylallyl diphosphate + H2O <=> Dimethylallyl phosphate + Orthophosphate (R12896, EC 3.6.1.-). Catalysed by ADP-ribose diphosphatase: A254_00280.
